Cardiolipin Biosynthesis CL(14:0/14:1(11Z)/16:0/22:1(9Z)) (PW008346)

Organism: Saccharomyces cerevisiae S288C
Source: YMDB

Reactions of these enzymes among the pathway's metabolites:
1. PA(14:0/14:1(11Z)) + Hydrogen Ion + Cytidine triphosphate => Pyrophosphate + CDP-DG(14:0/14:1(11Z)); enzyme: Phosphatidate cytidylyltransferase (CDS1), Phosphatidate cytidylyltransferase, mitochondrial (TAM41)
2. CDP-DG(14:0/14:1(11Z)) + Glycerol 3-phosphate => PGP(16:0/16:0) + Hydrogen Ion + Cytidine monophosphate; enzyme: CDP-diacylglycerol--glycerol-3-phosphate 3-phosphatidyltransferase (PGS1)
3. PGP(16:0/16:0) + water => phosphate + PG(16:0/16:0); enzyme: Phosphatidylglycerophosphatase GEP4, mitochondrial (GEP4)
4. PG(16:0/16:0) + CDP-DG(16:0/22:1(9Z)) => Cytidine monophosphate + Hydrogen Ion + CL(14:0/14:1(11Z)/16:0/22:1(9Z)); enzyme: Cardiolipin synthase (CRD1)
5. CL(14:0/14:1(11Z)/16:0/22:1(9Z)) => 1-MLCL(0:0/16:0/16:0/16:0); enzyme: Cld1p (N1P9W4)
6. 2-MLCL(16:0/16:0/16:0/0:0) => CL(14:0/14:1(11Z)/16:0/22:1(9Z)); enzyme: Taz1p (N1NWI7)

Proteins:
Probable 1-acyl-sn-glycerol-3-phosphate acyltransferase (SLC1, YDL052C, P33333); Glycerol-3-phosphate O-acyltransferase 1 (GPT1, YBL011W, P32784); Glycerol-3-phosphate O-acyltransferase 2 (GPT2, YKR067W, P36148); Lysophospholipid acyltransferase (ALE1, YOR175C, Q08548); CDP-diacylglycerol--glycerol-3-phosphate 3-phosphatidyltransferase (PGS1, YCL004W, P25578); Phosphatidate cytidylyltransferase (CDS1, YBR029C, P38221); Cardiolipin synthase (CRD1, YDL142C, Q07560); Lipase 5 (TGL5, YOR081C, Q12043); Lipase 4 (TGL4, YKR089C, P36165); Phosphatidylglycerophosphatase GEP4, mitochondrial (GEP4, YHR100C, P38812); Taz1p (N1NWI7); Cld1p (N1P9W4); Mitochondrial distribution and morphology protein 35 (MDM35, YKL053C-A, O60200); Mitochondrial distribution and morphology protein 10 (MDM10, YAL010C, P18409); Maintenance of mitochondrial morphology protein 1 (MMM1, YLL006W, P41800); Mitochondrial distribution and morphology protein 34 (MDM34, YGL219C, P53083); Phosphatidate cytidylyltransferase, mitochondrial (TAM41, YGR046W, P53230); Protein UPS1, mitochondrial (UPS1, YLR193C, Q05776); Lysophosphatidic acid:oleoyl-CoA acyltransferase 1 (LOA1, YPR139C, Q06508); Mitochondrial distribution and morphology protein 12 (MDM12, YOL009C, Q92328)

Metabolites:
Coenzyme A; Glycerol 3-phosphate; Pyrophosphate; LPA(16:0/0:0); Cytidine triphosphate; Palmityl-CoA; Dihydroxyacetone phosphate; Cytidine monophosphate; NADPH; NADP; hexadec-2-enoyl-CoA; palmitoyl-CoA; hydron; water; phosphate; PA(16:0/16:1(9Z)); CL(14:0/14:1(11Z)/16:0/22:1(9Z)); 1-MLCL(0:0/16:0/16:0/16:0); 2-MLCL(16:0/16:0/16:0/0:0); CDP-DG(14:0/14:1(11Z)); CDP-DG(16:0/22:1(9Z)); PA(14:0/14:1(11Z)); PGP(16:0/16:0); PG(16:0/16:0); Glycerone phosphate